One subsystem of KBase model GCF_000243155.2, a genome-scale metabolic model of Desulfitobacterium dehalogenans ATCC 51507: 11 reactions and 13 genes.
The model file names no subsystems; reactions are grouped by the subsystem or pathway that their identifiers have in BiGG, VMH, KEGG or MetaCyc, so a group may be only a fragment of its pathway.

- CDP-glucose → H2O + CDP-4-dehydro-6-deoxy-D-glucose in the cytosol. CDPglucose 4,6-hydro-lyase (EC 4.2.1.45), encoded by DESDE_RS17180. KEGG R02426.
- NADP + UDP-MurNAc ⇌ NADPH + H+ + UDP-N-acetylglucosamine enolpyruvate in the cytosol. UDP-N-acetylmuramate:NADP+ oxidoreductase (EC 1.1.1.158, 1.3.1.98), encoded by DESDE_RS16720. KEGG R03192.
- UDP-N-acetylglucosamine + Phosphoenolpyruvate ⇌ Phosphate + UDP-N-acetylglucosamine enolpyruvate in the cytosol. Phosphoenolpyruvate:UDP-N-acetyl-D-glucosamine 1-carboxyvinyl-transferase (EC 2.5.1.7), encoded by DESDE_RS19935 and DESDE_RS16715. KEGG R00660.
- H2O + Chitobiose → 2 N-Acetyl-D-glucosamine in the cytosol. chitobiose N-acetylglucosaminohydrolase (EC 3.2.1.52), encoded by DESDE_RS04865. KEGG R00022.
- Acetyl-CoA + D-Glucosamine1-phosphate → CoA + H+ + N-Acetyl-D-glucosamine1-phosphate in the cytosol. Acetyl-CoA:D-glucosamine-1-phosphate N-acetyltransferase (EC 2.3.1.157), encoded by DESDE_RS00400. KEGG R05332.
- UTP + N-Acetyl-D-glucosamine1-phosphate ⇌ PPi + UDP-N-acetylglucosamine in the cytosol. UTP:N-acetyl-alpha-D-glucosamine-1-phosphate uridylyltransferase (EC 2.7.7.23), encoded by DESDE_RS00400. KEGG R00416.
- H2O + UDP-N-acetylglucosamine → UDP + N-Acetyl-D-mannosamine in the cytosol. UDP-N-acetyl-D-glucosamine 2-epimerase (EC 3.2.1.183, 5.1.3.14), encoded by DESDE_RS20120 and DESDE_RS18625. KEGG R00414.
- UDP-N-acetylglucosamine ⇌ UDP-N-acetyl-D-galactosamine in the cytosol. UDP-N-acetyl-D-glucosamine 4-epimerase (EC 5.1.3.2, 5.1.3.7), encoded by DESDE_RS17175 and DESDE_RS18595. KEGG R00418.
- UDP-N-acetylglucosamine ⇌ UDP-N-acetyl-D-mannosamine in the cytosol. UDP-N-acetyl-D-glucosamine 2-epimerase (EC 5.1.3.14), encoded by DESDE_RS20120 and DESDE_RS18625. KEGG R00420.
- D-Glucosamine1-phosphate ⇌ D-Glucosamine phosphate in the cytosol. D-Glucosamine 1-phosphate 1,6-phosphomutase (EC 5.4.2.10), encoded by DESDE_RS03410 and DESDE_RS11065. KEGG R02060.
- H2O + D-Glucosamine phosphate → NH3 + D-fructose-6-phosphate in the cytosol. D-glucosamine-6-phosphate aminohydrolase (ketol isomerizing) (EC 3.5.99.6), encoded by DESDE_RS07025. KEGG R00765.

Genes: DESDE_RS17180, DESDE_RS20120, DESDE_RS18625, DESDE_RS17175, DESDE_RS18595, DESDE_RS07025, DESDE_RS16720, DESDE_RS19935, DESDE_RS16715, DESDE_RS04865, DESDE_RS00400, DESDE_RS03410, DESDE_RS11065

Subsystem: Amino sugar and nucleotide sugar metabolism